One subsystem of Mada85 (Talon-Jost/SynCom), a genome-scale metabolic model of an organism or community that the file does not name: 6 reactions and 3 genes.

1. alpha-D-Glucose 1-phosphate 1,6-phosphomutase, EC 5.4.2.2, 2.7.5.1
   Glucose-1-phosphate <-> D-glucose-6-phosphate  (cytosol)
   Genes: gnl_DSMZ_unitig_0_quiver_consensus_2338819_2337404 or gnl_DSMZ_unitig_0_quiver_consensus_2406976_2408379

2. D-Ribose 1,5-phosphomutase, EC 5.4.2.2, 2.7.5.1
   Ribose 1-phosphate <-> ribose-5-phosphate  (cytosol)
   Genes: gnl_DSMZ_unitig_0_quiver_consensus_2338819_2337404 or gnl_DSMZ_unitig_0_quiver_consensus_2406976_2408379

3. myo-Inositol:NAD+ 2-oxidoreductase, EC 1.1.1.18
   NAD + L-Inositol <-> H+ + NADH + 2-Inosose  (cytosol)
   Genes: gnl_DSMZ_unitig_0_quiver_consensus_3294432_3293425

4. alpha-D-Hexose 1-phosphate 1,6-phosphomutase, EC 5.4.2.2, 2.7.5.1
   alpha-D-Hexose 1-phosphate <-> alpha-D-Hexose 6-phosphate  (cytosol)
   Genes: gnl_DSMZ_unitig_0_quiver_consensus_2338819_2337404 or gnl_DSMZ_unitig_0_quiver_consensus_2406976_2408379

5. alpha-D-glucose 1,6-phosphomutase, EC 5.4.2.2, 2.7.5.1
   Glucose-1-phosphate <-> beta-D-Glucose 6-phosphate  (cytosol)
   Genes: gnl_DSMZ_unitig_0_quiver_consensus_2338819_2337404 or gnl_DSMZ_unitig_0_quiver_consensus_2406976_2408379

6. D-Ribose 1,5-phosphomutase, EC 5.4.2.2, 2.7.5.1
   Ribose 1-phosphate <-> alpha-D-Ribose 5-phosphate  (cytosol)
   Genes: gnl_DSMZ_unitig_0_quiver_consensus_2338819_2337404 or gnl_DSMZ_unitig_0_quiver_consensus_2406976_2408379

Subsystem: streptomycin biosynthesis